Metabolic pathways - Listeria monocytogenes Lm60 (serotype 1/2a) (part 5 of 6)
KEGG pathway lmom01100
Organism: Listeria monocytogenes Lm60 (serotype 1/2a) (Prokaryotes > Bacteria > Bacilli > Listeria)
Derived from the reference map by orthology, which does not show that the pathway is active here.

Further reactions
* Xanthine <=> Xanthosine 5'-phosphate. Xanthosine 5'-phosphate + Diphosphate <=> Xanthine + 5-Phospho-alpha-D-ribose 1-diphosphate (R02142, EC 2.4.2.22, 2.4.2.8). Catalysed by hypoxanthine phosphoribosyltransferase: IJ09_09265; xanthine phosphoribosyltransferase: IJ09_00410.
* Xanthosine <=> Xanthine. Xanthosine + Orthophosphate <=> Xanthine + alpha-D-Ribose 1-phosphate (R02297, EC 2.4.2.1). Catalysed by purine-nucleoside phosphorylase: IJ09_00065; purine-nucleoside phosphorylase: IJ09_00550.
* dGTP <=> dGMP. dGTP + H2O <=> dGMP + Diphosphate (R01855, EC 3.6.1.-). Catalysed by XTP/dITP diphosphohydrolase: IJ09_04140.
* dGTP <=> Deoxyguanosine. dGTP + H2O <=> Deoxyguanosine + Triphosphate (R01856, EC 3.1.5.1). Catalysed by dGTPase: IJ09_11455.
* Deoxyguanosine <=> Guanine. Deoxyguanosine + Orthophosphate <=> Guanine + 2-Deoxy-D-ribose 1-phosphate (R01969, EC 2.4.2.1). Catalysed by purine-nucleoside phosphorylase: IJ09_00065; purine-nucleoside phosphorylase: IJ09_00550.
* GTP <=> dGTP. GTP + Formate <=> dGTP + CO2 + H2O (R11633, EC 1.1.98.6). Catalysed by ribonucleoside-triphosphate reductase (formate): IJ09_08865.
* Dihydrofolate <=> Folate. Dihydrofolate + NAD+ <=> Folate + NADH + H+ (R02235, EC 1.5.1.3). Catalysed by dihydrofolate reductase: IJ09_00465.
* Folate <=> Tetrahydrofolate. Tetrahydrofolate + 2 NAD+ <=> Folate + 2 NADH + 2 H+ (R00937, EC 1.5.1.3). Catalysed by dihydrofolate reductase: IJ09_00465.
* Folinic acid <=> 5,10-Methenyltetrahydrofolate. ATP + Folinic acid + H+ <=> ADP + Orthophosphate + 5,10-Methenyltetrahydrofolate (R02301, EC 6.3.3.2). Catalysed by 5-formyltetrahydrofolate cyclo-ligase: IJ09_03330.
* Tetrahydrofolate <=> 10-Formyltetrahydrofolate. L-Methionyl-tRNA + 10-Formyltetrahydrofolate <=> Tetrahydrofolate + N-Formylmethionyl-tRNA (R03940, EC 2.1.2.9). Catalysed by methionyl-tRNA formyltransferase: IJ09_00715.
* Tetrahydrofolate <=> 5,10-Methenyltetrahydrofolate. 5'-Phosphoribosylglycinamide + 5,10-Methenyltetrahydrofolate + H2O <=> 5'-Phosphoribosyl-N-formylglycinamide + Tetrahydrofolate (R04326, EC 2.1.2.2). Catalysed by phosphoribosylglycinamide formyltransferase 1: IJ09_01025.
* Folate <=> Tetrahydrofolate. Tetrahydrofolate + 2 NADP+ <=> Folate + 2 NADPH + 2 H+ (R00940, EC 1.5.1.3). Catalysed by dihydrofolate reductase: IJ09_00465.
* Dihydrofolate <=> Folate. Dihydrofolate + NADP+ <=> Folate + NADPH + H+ (R02236, EC 1.5.1.3). Catalysed by dihydrofolate reductase: IJ09_00465.
* L-Methionine <=> Methanethiol. O-Acetyl-L-homoserine + Methanethiol <=> L-Methionine + Acetate (R00651, EC 2.5.1.49). Catalysed by O-acetylhomoserine (thiol)-lyase: IJ09_07375.
* P1,P4-Bis(5'-adenosyl)tetraphosphate <=> ADP. P1,P4-Bis(5'-adenosyl)tetraphosphate + H2O <=> 2 ADP (R00125, EC 3.6.1.41). Catalysed by bis(5'-nucleosyl)-tetraphosphatase (symmetrical): IJ09_02570.
* Adenosine <=> Adenine. Adenosine + Orthophosphate <=> Adenine + alpha-D-Ribose 1-phosphate (R01561, EC 2.4.2.1). Catalysed by purine-nucleoside phosphorylase: IJ09_00065; purine-nucleoside phosphorylase: IJ09_00550.
* AMP <=> Adenine. AMP + Diphosphate <=> Adenine + 5-Phospho-alpha-D-ribose 1-diphosphate (R00190, EC 2.4.2.7). Catalysed by adenine phosphoribosyltransferase: IJ09_02375.
* dATP <=> dADP. dATP + Pyruvate <=> dADP + Phosphoenolpyruvate (R01138, EC 2.7.1.40). Catalysed by pyruvate kinase: IJ09_02140.
* dADP <=> dAMP. ATP + dAMP <=> ADP + dADP (R01547, EC 2.7.4.3). Catalysed by adenylate kinase: IJ09_11685.
* Deoxyadenosine <=> Adenine. Deoxyadenosine + Orthophosphate <=> Adenine + 2-Deoxy-D-ribose 1-phosphate (R02557, EC 2.4.2.1). Catalysed by purine-nucleoside phosphorylase: IJ09_00065; purine-nucleoside phosphorylase: IJ09_00550.
* ATP <=> dATP. ATP + Formate <=> dATP + CO2 + H2O (R11634, EC 1.1.98.6). Catalysed by ribonucleoside-triphosphate reductase (formate): IJ09_08865.
* Methanesulfonic acid <=> Sulfite. Methanesulfonic acid + Reduced FMN + Oxygen <=> FMN + Sulfite + H2O + Formaldehyde (R10206, EC 1.14.14.34, 1.14.14.5). Catalysed by FMN reductase: IJ09_13145.
* L-Methionine <=> L-Methionine S-oxide. L-Methionine + Thioredoxin disulfide + H2O <=> L-Methionine S-oxide + Thioredoxin (R02025, EC 1.8.4.14). Catalysed by L-methionine (R)-S-oxide reductase: IJ09_02015.
* Cob(I)yrinate a,c diamide <=> Adenosyl cobyrinate a,c diamide. Cob(I)yrinate a,c diamide + ATP <=> Adenosyl cobyrinate a,c diamide + Triphosphate (R05220, EC 2.5.1.17). Catalysed by cob(I)alamin adenosyltransferase: IJ09_04290.
* 1-(5'-Phosphoribosyl)-5-amino-4-imidazolecarboxamide <=> 5-Amino-4-imidazolecarboxyamide. 1-(5'-Phosphoribosyl)-5-amino-4-imidazolecarboxamide + Diphosphate <=> 5-Amino-4-imidazolecarboxyamide + 5-Phospho-alpha-D-ribose 1-diphosphate (R04378, EC 2.4.2.7). Catalysed by adenine phosphoribosyltransferase: IJ09_02375.
* Hypoxanthine <=> Adenine. Adenine + H2O <=> Hypoxanthine + Ammonia (R01244, EC 3.5.4.2). Catalysed by adenine deaminase: IJ09_01145.
* Hypoxanthine <=> Deoxyinosine. Deoxyinosine + Orthophosphate <=> Hypoxanthine + 2-Deoxy-D-ribose 1-phosphate (R02748, EC 2.4.2.1). Catalysed by purine-nucleoside phosphorylase: IJ09_00065; purine-nucleoside phosphorylase: IJ09_00550.
* IMP <=> Hypoxanthine. IMP + Diphosphate <=> Hypoxanthine + 5-Phospho-alpha-D-ribose 1-diphosphate (R01132, EC 2.4.2.8). Catalysed by hypoxanthine phosphoribosyltransferase: IJ09_09265.
* Dimethylallyl diphosphate <=> tRNA containing 6-isopentenyladenosine. Dimethylallyl diphosphate + tRNA adenine <=> Diphosphate + tRNA containing 6-isopentenyladenosine (R01122, EC 2.5.1.75). Catalysed by tRNA dimethylallyltransferase: IJ09_03540.
* 3-Methyl-2-oxobutanoic acid <=> [Dihydrolipoyllysine-residue (2-methylpropanoyl)transferase] S-(2-methylpropanoyl)dihydrolipoyllysine. 3-Methyl-2-oxobutanoic acid + Enzyme N6-(lipoyl)lysine <=> [Dihydrolipoyllysine-residue (2-methylpropanoyl)transferase] S-(2-methylpropanoyl)dihydrolipoyllysine + CO2 (R01701, EC 1.2.4.4). Catalysed by 2-oxoisovalerate dehydrogenase E1 component subunit alpha: IJ09_03150; 2-oxoisovalerate dehydrogenase E1 component subunit beta: IJ09_03145.
* 2-Oxobutanoate <=> Propanoyl-CoA. 2-Oxobutanoate + CoA <=> Propanoyl-CoA + Formate (R06987, EC 2.3.1.54). Catalysed by formate C-acetyltransferase: IJ09_00245, IJ09_02975.
* 2-Oxobutanoate <=> 2-(alpha-Hydroxypropyl)thiamine diphosphate. 2-Oxobutanoate + Thiamin diphosphate <=> 2-(alpha-Hydroxypropyl)thiamine diphosphate + CO2 (R10996, EC 1.2.4.4). Catalysed by 2-oxoisovalerate dehydrogenase E1 component subunit alpha: IJ09_03150; 2-oxoisovalerate dehydrogenase E1 component subunit beta: IJ09_03145.
* 2-(alpha-Hydroxypropyl)thiamine diphosphate <=> Enzyme N6-(S-propyldihydrolipoyl)lysine. 2-(alpha-Hydroxypropyl)thiamine diphosphate + Enzyme N6-(lipoyl)lysine <=> Enzyme N6-(S-propyldihydrolipoyl)lysine + Thiamin diphosphate (R10997, EC 1.2.4.4). Catalysed by 2-oxoisovalerate dehydrogenase E1 component subunit alpha: IJ09_03150; 2-oxoisovalerate dehydrogenase E1 component subunit beta: IJ09_03145.
* (S)-3-Methyl-2-oxopentanoic acid <=> [Dihydrolipoyllysine-residue (2-methylpropanoyl)transferase] S-(2-methylbutanoyl)dihydrolipoyllysine. (S)-3-Methyl-2-oxopentanoic acid + Enzyme N6-(lipoyl)lysine <=> [Dihydrolipoyllysine-residue (2-methylpropanoyl)transferase] S-(2-methylbutanoyl)dihydrolipoyllysine + CO2 (R04225, EC 1.2.4.4). Catalysed by 2-oxoisovalerate dehydrogenase E1 component subunit alpha: IJ09_03150; 2-oxoisovalerate dehydrogenase E1 component subunit beta: IJ09_03145.
* (S)-2-Methylbutanoyl-CoA <=> [Dihydrolipoyllysine-residue (2-methylpropanoyl)transferase] S-(2-methylbutanoyl)dihydrolipoyllysine. (S)-2-Methylbutanoyl-CoA + Enzyme N6-(dihydrolipoyl)lysine <=> CoA + [Dihydrolipoyllysine-residue (2-methylpropanoyl)transferase] S-(2-methylbutanoyl)dihydrolipoyllysine (R03174, EC 2.3.1.168). Catalysed by 2-oxoisovalerate dehydrogenase E2 component (dihydrolipoyl transacylase): IJ09_03140.
* D-Fructose <=> D-Fructose 6-phosphate. ATP + D-Fructose <=> ADP + D-Fructose 6-phosphate (R00760, EC 2.7.1.4). Catalysed by fructokinase: IJ09_06265.
* D-Fructose 1-phosphate <=> Glycerone phosphate. D-Fructose 1-phosphate <=> Glycerone phosphate + D-Glyceraldehyde (R02568, EC 4.1.2.13). Catalysed by fructose-bisphosphate aldolase, class II: IJ09_08520, IJ09_14240, IJ09_14245.
* D-Fructose 1-phosphate <=> D-Fructose 1,6-bisphosphate. ATP + D-Fructose 1-phosphate <=> ADP + D-Fructose 1,6-bisphosphate (R13203, EC 2.7.1.56). Catalysed by 1-phosphofructokinase: IJ09_13220, IJ09_14465.
* D-Mannose <=> D-Mannose 6-phosphate. Protein N(pi)-phospho-L-histidine + D-Mannose <=> Protein histidine + D-Mannose 6-phosphate (R02630, EC 2.7.1.191). Catalysed by mannose PTS system EIIA component: IJ09_06405, IJ09_10300, IJ09_15230; mannose PTS system EIIAB component: IJ09_09885; mannose PTS system EIIC component: IJ09_06415, IJ09_09880, IJ09_10290; mannose PTS system EIID component: IJ09_06420, IJ09_09875, IJ09_10285.
* D-Fructose <=> D-Fructose 1-phosphate. Protein N(pi)-phospho-L-histidine + D-Fructose <=> Protein histidine + D-Fructose 1-phosphate (R03232, EC 2.7.1.202). Catalysed by fructose PTS system EIIA component: IJ09_07195, IJ09_08195, IJ09_08330, IJ09_08530, IJ09_14225; fructose PTS system EIIB component: IJ09_08190, IJ09_08325, IJ09_14230; fructose PTS system EIIBC or EIIC component: IJ09_08185, IJ09_08320, IJ09_08525, IJ09_11040, IJ09_13225, IJ09_14235.
* alpha-D-Glucose <=> beta-D-Glucose (R01602, EC 5.1.3.3). Catalysed by aldose 1-epimerase: IJ09_12425.
* beta-D-Glucose <=> beta-D-Glucose 6-phosphate. ATP + beta-D-Glucose <=> ADP + beta-D-Glucose 6-phosphate (R01600, EC 2.7.1.2). Catalysed by glucokinase: IJ09_03315.
* alpha-D-Glucose <=> Dextrin. Dextrin + H2O <=> D-Glucose + Dextrin (R01791, EC 3.2.1.10). Catalysed by oligo-1,6-glucosidase: IJ09_08990, IJ09_09445.
* alpha-D-Glucose 6-phosphate <=> alpha-D-Glucose. Protein N(pi)-phospho-L-histidine + D-Glucose <=> Protein histidine + alpha-D-Glucose 6-phosphate (R02738, EC 2.7.1.199). Catalysed by sugar PTS system EIIA component: IJ09_05205.
* Cytidine <=> Uridine. Cytidine + H2O <=> Uridine + Ammonia (R01878, EC 3.5.4.5). Catalysed by cytidine deaminase: IJ09_02690.
* Uracil <=> Pseudouridine 5'-phosphate. Uracil + D-Ribose 5-phosphate <=> Pseudouridine 5'-phosphate + H2O (R01055, EC 4.2.1.70). Catalysed by pseudouridylate synthase: IJ09_13200.
* Cytidine <=> Cytosine. Cytidine + Orthophosphate <=> Cytosine + alpha-D-Ribose 1-phosphate (R02296, EC 2.4.2.2). Catalysed by pyrimidine-nucleoside phosphorylase: deoA.
* CMP <=> Cytidine. ATP + Cytidine <=> ADP + CMP (R00513, EC 2.7.1.48). Catalysed by uridine kinase: IJ09_02510.
* CMP <=> Cytidine. UTP + Cytidine <=> UDP + CMP (R00516). Catalysed by uridine kinase: IJ09_02510.
* CMP <=> Cytidine. GTP + Cytidine <=> GDP + CMP (R00517, EC 2.7.1.48). Catalysed by uridine kinase: IJ09_02510.
* CMP <=> Cytidine. dATP + Cytidine <=> dADP + CMP (R01548). Catalysed by uridine kinase: IJ09_02510.
* CMP <=> Cytidine. dGTP + Cytidine <=> dGDP + CMP (R02091). Catalysed by uridine kinase: IJ09_02510.
* CMP <=> Cytidine. dCTP + Cytidine <=> dCDP + CMP (R02371). Catalysed by uridine kinase: IJ09_02510.
* CMP <=> Cytidine. dUTP + Cytidine <=> dUDP + CMP (R02372). Catalysed by uridine kinase: IJ09_02510.
* CDP <=> CMP. ATP + CMP <=> ADP + CDP (R00512, EC 2.7.4.25). Catalysed by CMP/dCMP kinase: IJ09_00135.
* dUDP <=> dUMP. ATP + dUMP <=> ADP + dUDP (R02098, EC 2.7.4.9). Catalysed by dTMP kinase: IJ09_11250.
* dUMP <=> dCMP. dCMP + H2O <=> dUMP + Ammonia (R01663, EC 3.5.4.12). Catalysed by dCMP deaminase: IJ09_02590.
* dUTP <=> UTP. UTP + Formate <=> dUTP + CO2 + H2O (R11635, EC 1.1.98.6). Catalysed by ribonucleoside-triphosphate reductase (formate): IJ09_08865.
* CTP <=> dCTP. CTP + Formate <=> dCTP + CO2 + H2O (R11636, EC 1.1.98.6). Catalysed by ribonucleoside-triphosphate reductase (formate): IJ09_08865.
* D-Lysine <=> 6-Amino-2-oxohexanoate. D-Lysine + 2-Oxo acid <=> 6-Amino-2-oxohexanoate + D-Amino acid (R02851, EC 2.6.1.21). Catalysed by D-alanine transaminase: IJ09_01885.
* L-Serine <=> Dehydroalanine. L-Serine <=> Dehydroalanine + H2O (R00590, EC 4.3.1.17). Catalysed by L-serine dehydratase: IJ09_00765, IJ09_00770.
* L-Serine <=> 5,10-Methylenetetrahydromethanopterin. L-Serine + 5,6,7,8-Tetrahydromethanopterin <=> 5,10-Methylenetetrahydromethanopterin + Glycine + H2O (R09099, EC 2.1.2.1). Catalysed by glycine hydroxymethyltransferase: IJ09_12105.
* Chitin <=> N-Acetyl-D-glucosamine. Chitin + H2O <=> N-Acetyl-D-glucosamine + Chitin (R01206, EC 3.2.1.14). Catalysed by chitinase: IJ09_00420, IJ09_09840.
* Chitin <=> Chitobiose. Chitin + H2O <=> Chitobiose + Chitin (R02334, EC 3.2.1.14). Catalysed by chitinase: IJ09_00420, IJ09_09840.
* Uroporphyrinogen I <=> Coproporphyrinogen I. Uroporphyrinogen I <=> Coproporphyrinogen I + 4 CO2 (R04972, EC 4.1.1.37). Catalysed by uroporphyrinogen decarboxylase: IJ09_13850.
* Heme <=> Heme O. Heme + H2O + trans,trans-Farnesyl diphosphate <=> Heme O + Diphosphate (R07411, EC 2.5.1.141). Catalysed by heme o synthase: IJ09_14925.
* Heme O <=> Heme A. Heme O + H2O + 2 Acceptor <=> Heme A + 2 Reduced acceptor (R07412, EC 1.17.99.9). Catalysed by heme a synthase: IJ09_14920.
* Hydroxyproline <=> L-1-Pyrroline-3-hydroxy-5-carboxylate. Hydroxyproline + NAD+ <=> L-1-Pyrroline-3-hydroxy-5-carboxylate + NADH + H+ (R03291, EC 1.5.1.2). Catalysed by pyrroline-5-carboxylate reductase: IJ09_03070, IJ09_08340.
* Hydroxyproline <=> L-1-Pyrroline-3-hydroxy-5-carboxylate. Hydroxyproline + NADP+ <=> L-1-Pyrroline-3-hydroxy-5-carboxylate + NADPH + H+ (R03293, EC 1.5.1.2). Catalysed by pyrroline-5-carboxylate reductase: IJ09_03070, IJ09_08340.
* alpha-D-Ribose 1-phosphate <=> D-Ribose 5-phosphate (R01057, EC 5.4.2.2, 5.4.2.7). Catalysed by phosphoglucomutase: IJ09_12430; phosphopentomutase: IJ09_00060.
* UMP <=> Uracil. UMP + Diphosphate <=> Uracil + 5-Phospho-alpha-D-ribose 1-diphosphate (R00966, EC 2.4.2.9). Catalysed by uracil phosphoribosyltransferase: upp (IJ09_12110); pyrimidine operon attenuation protein / uracil phosphoribosyltransferase: IJ09_00630.
* UMP <=> Uridine. UTP + Uridine <=> UDP + UMP (R00967). Catalysed by uridine kinase: IJ09_02510.
* UMP <=> Uridine. GTP + Uridine <=> GDP + UMP (R00968, EC 2.7.1.48). Catalysed by uridine kinase: IJ09_02510.
* UMP <=> Uridine. ITP + Uridine <=> IDP + UMP (R00970). Catalysed by uridine kinase: IJ09_02510.
* UMP <=> Uridine. dGTP + Uridine <=> dGDP + UMP (R01880). Catalysed by uridine kinase: IJ09_02510.
* UMP <=> Uridine. dTTP + Uridine <=> dTDP + UMP (R02097). Catalysed by uridine kinase: IJ09_02510.
* UMP <=> Uridine. dCTP + Uridine <=> dCDP + UMP (R02327). Catalysed by uridine kinase: IJ09_02510.
* UMP <=> Uridine. dUTP + Uridine <=> dUDP + UMP (R02332). Catalysed by uridine kinase: IJ09_02510.
* Thiamin diphosphate <=> Thiamin monophosphate. Thiamin diphosphate + H2O <=> Thiamin monophosphate + Orthophosphate (R00615, EC 3.6.1.-). Catalysed by ribosome biogenesis GTPase / thiamine phosphate phosphatase: IJ09_00735, IJ09_03350.
* Thiamin diphosphate <=> Thiamin triphosphate. Thiamin diphosphate + ADP <=> Thiamin triphosphate + AMP (R11319, EC 2.7.4.3). Catalysed by adenylate kinase: IJ09_11685.
* 1-Phosphatidyl-D-myo-inositol <=> Inositol 1-phosphate. 1-Phosphatidyl-D-myo-inositol + H2O <=> Inositol 1-phosphate + 1,2-Diacyl-sn-glycerol (R03332, EC 3.1.4.3, 4.6.1.13). Catalysed by phospholipase C: IJ09_09340; 1-phosphatidylinositol phosphodiesterase: IJ09_09360.
* Inositol 1-phosphate <=> myo-Inositol. Inositol 1-phosphate + H2O <=> myo-Inositol + Orthophosphate (R01185, EC 3.1.3.25). Catalysed by myo-inositol-1(or 4)-monophosphatase: IJ09_04960.
* 3D-3,5/4-Trihydroxycyclohexane-1,2-dione <=> 5-Deoxy-D-glucuronate. 3D-3,5/4-Trihydroxycyclohexane-1,2-dione + H2O <=> 5-Deoxy-D-glucuronate (R08603, EC 3.7.1.22). Catalysed by 3D-(3,5/4)-trihydroxycyclohexane-1,2-dione acylhydrolase (decyclizing): IJ09_08390.
* 5-Deoxy-D-glucuronate <=> 2-Deoxy-5-keto-D-gluconic acid (R08503, EC 5.3.1.30). Catalysed by 5-deoxy-glucuronate isomerase: IJ09_08400.
* Links Menaquinol and Menaquinone. 2 Menaquinol + Oxygen + n H+ <=> 2 Menaquinone + 2 H2O + n H+ (R09492, EC 7.1.1.5). Catalysed by cytochrome aa3-600 menaquinol oxidase subunit II: IJ09_10340; cytochrome aa3-600 menaquinol oxidase subunit I: IJ09_10335; cytochrome aa3-600 menaquinol oxidase subunit III: IJ09_10330; cytochrome aa3-600 menaquinol oxidase subunit IV: IJ09_10325.
* Menaquinone <=> Menaquinol. Menaquinone + H+ + NADH <=> Menaquinol + NAD+ (R02964, EC 1.6.5.2). Catalysed by NAD(P)H dehydrogenase (quinone): IJ09_00890; NAD(P)H dehydrogenase (quinone): IJ09_08145.
* 2-Polyprenyl-6-methoxy-1,4-benzoquinone <=> 2-Polyprenyl-3-methyl-6-methoxy-1,4-benzoquinone. 2-Polyprenyl-6-methoxy-1,4-benzoquinone + S-Adenosyl-L-methionine <=> 2-Polyprenyl-3-methyl-6-methoxy-1,4-benzoquinone + S-Adenosyl-L-homocysteine (R08774). Catalysed by demethylmenaquinone methyltransferase / 2-methoxy-6-polyprenyl-1,4-benzoquinol methylase: IJ09_00175.
* Links Ubiquinol and Ubiquinone. 2 Ubiquinol + Oxygen + 4 H+ <=> 2 Ubiquinone + 2 H2O + 4 H+ (R11325, EC 7.1.1.7). Catalysed by cytochrome bd ubiquinol oxidase subunit I: IJ09_11115, ubiquinol; cytochrome bd ubiquinol oxidase subunit II: IJ09_11120.
* meso-2,6-Diaminoheptanedioate <=> UDP-N-acetylmuramoyl-L-alanyl-gamma-D-glutamyl-meso-2,6-diaminopimelate. ATP + UDP-N-acetylmuramoyl-L-alanyl-D-glutamate + meso-2,6-Diaminoheptanedioate <=> ADP + Orthophosphate + UDP-N-acetylmuramoyl-L-alanyl-gamma-D-glutamyl-meso-2,6-diaminopimelate (R02788, EC 6.3.2.13). Catalysed by UDP-N-acetylmuramoyl-L-alanyl-D-glutamate--2,6-diaminopimelate ligase: IJ09_15020.
* UDP-N-acetylmuramoyl-L-alanyl-gamma-D-glutamyl-meso-2,6-diaminopimelate <=> UDP-N-acetylmuramoyl-L-alanyl-D-glutamyl-6-carboxy-L-lysyl-D-alanyl-D-alanine. ATP + UDP-N-acetylmuramoyl-L-alanyl-gamma-D-glutamyl-meso-2,6-diaminopimelate + D-Alanyl-D-alanine <=> ADP + Orthophosphate + UDP-N-acetylmuramoyl-L-alanyl-D-glutamyl-6-carboxy-L-lysyl-D-alanyl-D-alanine (R04617, EC 6.3.2.10). Catalysed by UDP-N-acetylmuramoyl-tripeptide--D-alanyl-D-alanine ligase: IJ09_06050.
* UDP-N-acetylmuramoyl-L-alanyl-D-glutamyl-6-carboxy-L-lysyl-D-alanyl-D-alanine <=> Undecaprenyl-diphospho-N-acetylmuramoyl-L-alanyl-D-glutamyl-meso-2,6-diaminopimeloyl-D-alanyl-D-alanine. UDP-N-acetylmuramoyl-L-alanyl-D-glutamyl-6-carboxy-L-lysyl-D-alanyl-D-alanine + di-trans,poly-cis-Undecaprenyl phosphate <=> UMP + Undecaprenyl-diphospho-N-acetylmuramoyl-L-alanyl-D-glutamyl-meso-2,6-diaminopimeloyl-D-alanyl-D-alanine (R05630, EC 2.7.8.13). Catalysed by phospho-N-acetylmuramoyl-pentapeptide-transferase: IJ09_15025.
* Undecaprenyl-diphospho-N-acetylmuramoyl-L-alanyl-D-glutamyl-meso-2,6-diaminopimeloyl-D-alanyl-D-alanine <=> Undecaprenyl-diphospho-N-acetylmuramoyl-(N-acetylglucosamine)-L-alanyl-D-glutamyl-meso-2,6-diaminopimeloyl-D-alanyl-D-alanine. Undecaprenyl-diphospho-N-acetylmuramoyl-L-alanyl-D-glutamyl-meso-2,6-diaminopimeloyl-D-alanyl-D-alanine + UDP-N-acetyl-alpha-D-glucosamine <=> Undecaprenyl-diphospho-N-acetylmuramoyl-(N-acetylglucosamine)-L-alanyl-D-glutamyl-meso-2,6-diaminopimeloyl-D-alanyl-D-alanine + UDP (R05032, EC 2.4.1.227). Catalysed by UDP-N-acetylglucosamine--N-acetylmuramyl-(pentapeptide) pyrophosphoryl-undecaprenol N-acetylglucosamine transferase: IJ09_15035.
* Sucrose <=> D-Glucose + D-Fructose. Sucrose + H2O <=> D-Fructose + D-Glucose (R00801, EC 3.2.1.10, 3.2.1.20). Catalysed by oligo-1,6-glucosidase: IJ09_08990, IJ09_09445; alpha-glucosidase: IJ09_09450.
* Sucrose <=> D-Glucose 1-phosphate. Sucrose + Orthophosphate <=> D-Fructose + D-Glucose 1-phosphate (R00803, EC 2.4.1.7). Catalysed by sucrose phosphorylase: IJ09_08985.
* alpha,alpha'-Trehalose 6-phosphate <=> D-Glucose. H2O + alpha,alpha'-Trehalose 6-phosphate <=> D-Glucose + D-Glucose 6-phosphate (R00837, EC 3.2.1.93). Catalysed by trehalose-6-phosphate hydrolase: IJ09_03740, IJ09_06020.
* Cellobiose <=> D-Glucose. Cellobiose + H2O <=> 2 D-Glucose (R00306, EC 3.2.1.21). Catalysed by beta-glucosidase: IJ09_01210, IJ09_10800; beta-glucosidase: IJ09_08460.
* Cellodextrin <=> Cellobiose. Cellodextrin + (n-2) H2O <=> (n-2) D-Glucose + Cellobiose (R02887, EC 3.2.1.21). Catalysed by beta-glucosidase: IJ09_01210, IJ09_10800; beta-glucosidase: IJ09_08460.
* beta-D-Glucoside <=> D-Glucose. beta-D-Glucoside + H2O <=> D-Glucose + ROH (R03527, EC 3.2.1.21). Catalysed by beta-glucosidase: IJ09_01210, IJ09_10800; beta-glucosidase: IJ09_08460.
* L-Xylulose <=> L-Xylulose 1-phosphate. ATP + L-Xylulose <=> ADP + L-Xylulose 1-phosphate (R01902, EC 2.7.1.5). Catalysed by rhamnulokinase: IJ09_10450.
* L-Xylulose 1-phosphate <=> Glycolaldehyde. L-Xylulose 1-phosphate <=> Glycerone phosphate + Glycolaldehyde (R01785, EC 4.1.2.19). Catalysed by rhamnulose-1-phosphate aldolase: IJ09_10460.
* O-Succinyl-L-homoserine <=> 2-Oxobutanoate. O-Succinyl-L-homoserine + H2O <=> 2-Oxobutanoate + Succinate + Ammonia (R00999, EC 2.5.1.48). Catalysed by cystathionine gamma-synthase: IJ09_01575.
* O-Succinyl-L-homoserine <=> L-Homocysteine. O-Succinyl-L-homoserine + Hydrogen sulfide <=> L-Homocysteine + Succinate (R01288, EC 2.5.1.48). Catalysed by cystathionine gamma-synthase: IJ09_01575.
* (Indol-3-yl)acetamide <=> Indole-3-acetate. (Indol-3-yl)acetamide + H2O <=> Indole-3-acetate + Ammonia (R03096, EC 3.5.1.4). Catalysed by amidase: IJ09_06085, IJ09_11725.
* 3-Hydroxyanthranilate <=> Cinnavalininate. 2 3-Hydroxyanthranilate + 4 Oxygen <=> Cinnavalininate + 2 Superoxide + 2 Hydrogen peroxide + 2 H+ (R02670, EC 1.11.1.6). Catalysed by catalase: IJ09_10780.
* Nicotinate D-ribonucleotide <=> Nicotinate. Nicotinate D-ribonucleotide + Diphosphate + ADP + Orthophosphate <=> Nicotinate + 5-Phospho-alpha-D-ribose 1-diphosphate + ATP + H2O + H+ (R01724, EC 6.3.4.21). Catalysed by nicotinate phosphoribosyltransferase: IJ09_04825.
* Nicotinate <=> Nicotinamide. Nicotinamide + H2O <=> Nicotinate + Ammonia (R01268, EC 3.5.1.19). Catalysed by nicotinamidase/pyrazinamidase: IJ09_11935.
* Nicotinate D-ribonucleoside <=> Nicotinate. Nicotinate D-ribonucleoside + Orthophosphate <=> Nicotinate + alpha-D-Ribose 1-phosphate + H+ (R02295, EC 2.4.2.1). Catalysed by purine-nucleoside phosphorylase: IJ09_00065; purine-nucleoside phosphorylase: IJ09_00550.
* NAD+ <=> NADP+. ATP + NAD+ <=> ADP + NADP+ (R00104, EC 2.7.1.23). Catalysed by NAD+ kinase: ppnK (IJ09_02060), ppnK (IJ09_05455).
* NAD+ <=> Nicotinamide. NAD+ + Histone N6-acetyl-L-lysine + H2O <=> Nicotinamide + Histone-L-lysine + O-Acetyl-ADP-ribose + H+ (R10633, EC 2.3.1.286). Catalysed by NAD-dependent protein deacetylase/lipoamidase: IJ09_11010.
* NAD+ <=> Nicotinamide. NAD+ + Protein N6-acetyl-L-lysine + H2O <=> Nicotinamide + Protein lysine + O-Acetyl-ADP-ribose + H+ (R10634, EC 2.3.1.286). Catalysed by NAD-dependent protein deacetylase/lipoamidase: IJ09_11010.
* dGDP <=> dGTP. dGTP + Pyruvate <=> dGDP + Phosphoenolpyruvate (R01858, EC 2.7.1.40). Catalysed by pyruvate kinase: IJ09_02140.
* dGDP <=> dGMP. ATP + dGMP <=> ADP + dGDP (R02090, EC 2.7.4.8). Catalysed by guanylate kinase: IJ09_00695.
* dCDP <=> dCMP. ATP + dCMP <=> ADP + dCDP (R01665, EC 2.7.4.25). Catalysed by CMP/dCMP kinase: IJ09_00135.
* Links Enzyme N6-(lipoyl)lysine + 4-Methyl-2-oxopentanoate and [Dihydrolipoyllysine-residue (2-methylpropanoyl)transferase] S-(3-methylbutanoyl)dihydrolipoyllysine. 4-Methyl-2-oxopentanoate + Enzyme N6-(lipoyl)lysine <=> [Dihydrolipoyllysine-residue (2-methylpropanoyl)transferase] S-(3-methylbutanoyl)dihydrolipoyllysine + CO2 (R01702, EC 1.2.4.4). Catalysed by 2-oxoisovalerate dehydrogenase E1 component subunit alpha: IJ09_03150; 2-oxoisovalerate dehydrogenase E1 component subunit beta: IJ09_03145.
* L-Alanine <=> Pyruvate. L-Alanine + NAD+ + H2O <=> Pyruvate + Ammonia + NADH + H+ (R00396, EC 1.4.1.1). Catalysed by alanine dehydrogenase: IJ09_02095.
* L-Alanine <=> D-Alanine (R00401, EC 5.1.1.1). Catalysed by alanine racemase: IJ09_05895.
* 2,3-Dihydroxytoluene <=> 2-Hydroxy-6-keto-2,4-heptadienoate. 2,3-Dihydroxytoluene + Oxygen <=> 2-Hydroxy-6-keto-2,4-heptadienoate (R04089, EC 1.13.11.2). Catalysed by catechol 2,3-dioxygenase: IJ09_07110.
* Formate <=> CO2. Formate + NAD+ <=> H+ + CO2 + NADH (R00519, EC 1.17.1.9). Catalysed by formate dehydrogenase major subunit: IJ09_11855.
* L-Citrulline <=> L-Arginine. L-Arginine + H2O <=> L-Citrulline + Ammonia (R00552, EC 3.5.3.6). Catalysed by arginine deiminase: IJ09_10160.
* 4-Guanidinobutanamide <=> 4-Guanidinobutanoate. 4-Guanidinobutanamide + H2O <=> 4-Guanidinobutanoate + Ammonia (R03180, EC 3.5.1.4). Catalysed by amidase: IJ09_06085, IJ09_11725.
* D-Arginine <=> 5-Guanidino-2-oxopentanoate. D-Arginine + 2-Oxo acid <=> 5-Guanidino-2-oxopentanoate + D-Amino acid (R02924, EC 2.6.1.21). Catalysed by D-alanine transaminase: IJ09_01885.
* Indole <=> L-Tryptophan. L-Serine + Indole <=> L-Tryptophan + H2O (R00674, EC 4.2.1.20). Catalysed by tryptophan synthase alpha chain: IJ09_01845; tryptophan synthase beta chain: IJ09_01840.
* Pyridoxamine phosphate <=> Pyridoxamine. ATP + Pyridoxamine <=> ADP + Pyridoxamine phosphate (R02493, EC 2.7.1.35). Catalysed by pyridoxine kinase: IJ09_07030.
* D-Gluconic acid <=> 6-Phospho-D-gluconate. ATP + D-Gluconic acid <=> ADP + 6-Phospho-D-gluconate (R01737, EC 2.7.1.12). Catalysed by gluconokinase: IJ09_11145.
* O-Phospho-L-serine <=> L-Cysteine. O-Phospho-L-serine + Hydrogen sulfide <=> L-Cysteine + Orthophosphate (R07274, EC 2.5.1.47). Catalysed by cysteine synthase: IJ09_09245.
* Thiamine <=> 5-(2-Hydroxyethyl)-4-methylthiazole + 4-Amino-5-hydroxymethyl-2-methylpyrimidine. Thiamine + H2O <=> 4-Amino-5-hydroxymethyl-2-methylpyrimidine + 5-(2-Hydroxyethyl)-4-methylthiazole + H+ (R02133, EC 3.5.99.2). Catalysed by thiaminase (transcriptional activator TenA): IJ09_08720.
* 4-Amino-5-aminomethyl-2-methylpyrimidine <=> 4-Amino-5-hydroxymethyl-2-methylpyrimidine. 4-Amino-5-aminomethyl-2-methylpyrimidine + H2O <=> 4-Amino-5-hydroxymethyl-2-methylpyrimidine + Ammonia (R09993, EC 3.5.99.2). Catalysed by thiaminase (transcriptional activator TenA): IJ09_08720.
* Thymine <=> Thymidine. Thymidine + Orthophosphate <=> Thymine + 2-Deoxy-D-ribose 1-phosphate (R01570, EC 2.4.2.2). Catalysed by pyrimidine-nucleoside phosphorylase: deoA.
* Thymidine <=> dTMP. ATP + Thymidine <=> ADP + dTMP (R01567, EC 2.7.1.21). Catalysed by thymidine kinase: IJ09_12080.
* Biotin <=> Biotinyl-5'-AMP. ATP + Biotin <=> Diphosphate + Biotinyl-5'-AMP (R01074, EC 6.3.4.15). Catalysed by BirA family transcriptional regulator, biotin operon repressor / biotin---[acetyl-CoA-carboxylase] ligase: IJ09_00310.
* Biotinyl-5'-AMP <=> Holo-[carboxylase]. Biotinyl-5'-AMP + Apo-[carboxylase] <=> AMP + Holo-[carboxylase] (R05145, EC 6.3.4.15). Catalysed by BirA family transcriptional regulator, biotin operon repressor / biotin---[acetyl-CoA-carboxylase] ligase: IJ09_00310.
* HCO3- <=> CO2. HCO3- + H+ <=> CO2 + H2O (R10092, EC 4.2.1.1). Catalysed by carbonic anhydrase: IJ09_06275.
* Starch <=> Dextrin. Starch <=> Dextrin + Maltose (R02112, EC 3.2.1.133). Catalysed by cyclomaltodextrinase / maltogenic alpha-amylase / neopullulanase: IJ09_14305.
* Cyclomaltodextrin <=> Maltodextrin. Cyclomaltodextrin + H2O <=> Maltodextrin (R03122, EC 3.2.1.54). Catalysed by cyclomaltodextrinase / maltogenic alpha-amylase / neopullulanase: IJ09_14305.
* Maltodextrin <=> Maltose. Maltodextrin + H2O <=> Maltose (R11262, EC 3.2.1.133). Catalysed by cyclomaltodextrinase / maltogenic alpha-amylase / neopullulanase: IJ09_14305.
* Maltose <=> D-Glucose. Maltose + H2O <=> 2 D-Glucose (R00028, EC 3.2.1.20). Catalysed by alpha-glucosidase: IJ09_09450.
* Maltose <=> D-Glucose. Maltose + Orthophosphate <=> D-Glucose + beta-D-Glucose 1-phosphate (R01555, EC 2.4.1.8). Catalysed by maltose phosphorylase: IJ09_14330.
* Tetrahydrobiopterin <=> 7,8-Dihydrobiopterin. Tetrahydrobiopterin + NADP+ <=> 7,8-Dihydrobiopterin + NADPH + H+ (R11765, EC 1.5.1.3). Catalysed by dihydrofolate reductase: IJ09_00465.
* Naringenin <=> Naringenin 7-O-beta-D-glucoside. Naringenin 7-O-beta-D-glucoside + H2O <=> Naringenin + beta-D-Glucose (R13081, EC 3.2.1.21). Catalysed by beta-glucosidase: IJ09_01210, IJ09_10800; beta-glucosidase: IJ09_08460.
* (S)-4-Hydroxymandelonitrile <=> Dhurrin. Dhurrin + H2O <=> (S)-4-Hydroxymandelonitrile + beta-D-Glucose (R10035, EC 3.2.1.21). Catalysed by beta-glucosidase: IJ09_01210, IJ09_10800; beta-glucosidase: IJ09_08460.
* Reduced FMN <=> FMN. Reduced FMN + NADP+ <=> FMN + NADPH + H+ (R05706, EC 1.5.1.38, 1.5.1.39). Catalysed by FMN reductase: IJ09_13145; FMN reductase (NADPH): IJ09_05615, IJ09_08780; FMN reductase [NAD(P)H]: IJ09_14380.
* Molybdoenzyme molybdenum cofactor <=> Guanylyl molybdenum cofactor. Molybdoenzyme molybdenum cofactor + GTP <=> Guanylyl molybdenum cofactor + Diphosphate (R11581, EC 2.7.7.77). Catalysed by molybdenum cofactor guanylyltransferase: IJ09_05100.
* Propanoate <=> Propanoyl-CoA. ATP + Propanoate + CoA <=> AMP + Diphosphate + Propanoyl-CoA (R00925, EC 6.2.1.1). Catalysed by acetyl-CoA synthetase: IJ09_11105.
